Starch and sucrose metabolism in Butyricimonas sp Marseille P2440
Subsystem of AGORA2 Butyricimonas sp Marseille P2440, a genome-scale metabolic model of Butyricimonas sp Marseille P2440, version 2.01. It holds 7 reactions and 4 genes.

- cellobiose + Water => 2 D-glucose in the cytosol. 1,4-beta-D-Glucan glucohydrolase (EC 3.2.1.21), encoded by BN8899_RS12875.
- Maltose + hydrogenphosphate <=> beta D-Glucose 1-phosphate + D-glucose in the cytosol. Maltose phosphorylase (EC 2.4.1.8), encoded by BN8899_RS18530.
- Glycogen + hydrogenphosphate => D-Glucose 1-phosphate in the cytosol. glycogen phosphorylase, encoded by BN8899_RS18530.
- maltopentaose + hydrogenphosphate <=> D-Glucose 1-phosphate + Maltotetraose in the cytosol. Maltodextrin phosphorylase (maltopentaose) (EC 2.4.1.1), encoded by BN8899_RS18530.
- Maltohexaose + hydrogenphosphate <=> D-Glucose 1-phosphate + maltopentaose in the cytosol. Maltodextrin phosphorylase (maltohexaose) (EC 2.4.1.1), encoded by BN8899_RS18530.
- Maltotetraose + hydrogenphosphate => D-Glucose 1-phosphate + maltotriose in the cytosol. maltodextrin phosphorylase, encoded by BN8899_RS18530.
- Acetyl-CoA + Maltose <=> Acetyl-maltose + Coenzyme A in the cytosol. maltose O-acetyltransferase (EC 2.3.1.79), encoded by BN8899_RS05115 or BN8899_RS19925.